Bile acid metabolism in Escherichia coli RN587 1
Subsystem of AGORA2 Escherichia coli RN587 1, a genome-scale metabolic model of Escherichia coli RN587 1, version 2.01. It holds 3 reactions.

- Cholate + NAD+ ⇌ 3alpha,12alpha-Dihydroxy-7-oxo-5beta-cholanate + H+ + NADH in the cytosol. 7-alpha-hydroxysteroid dehydrogenase, no gene assigned.
- Cholate [periplasm] + NAD+ [cytosol] ⇌ 3alpha,12alpha-Dihydroxy-7-oxo-5beta-cholanate [periplasm] + H+ [cytosol] + NADH [cytosol]. 7-alpha hydroxysteroid dehydrogenase, NAD+ dependent, cholate specific, periplasmatic, no gene assigned.
- chenodeoxycholate [periplasm] + NAD+ [cytosol] ⇌ 7-Dehydrochenodeoxycholate [periplasm] + H+ [cytosol] + NADH [cytosol]. 7-alpha hydroxysteroid dehydrogenase, NAD+ dependent, chenodeoxycholate specific, periplasmatic, no gene assigned.